Vitamin B6 metabolism - Bacillus subtilis subsp. subtilis OH 131.1
KEGG pathway bsus00750
Organism: Bacillus subtilis subsp. subtilis OH 131.1 (Prokaryotes > Bacteria > Bacilli > Bacillus)
Projected from a reference pathway through KEGG orthologs, so not all of it need apply to this organism.
Class: Metabolism > Metabolism of cofactors and vitamins

[Reactions]
  2-Oxo-3-hydroxy-4-phosphobutanoate <=> O-Phospho-4-hydroxy-L-threonine. O-Phospho-4-hydroxy-L-threonine + 2-Oxoglutarate <=> 2-Oxo-3-hydroxy-4-phosphobutanoate + L-Glutamate (R05085, EC 2.6.1.52). Catalysed by phosphoserine aminotransferase: Q433_05670.
  D-Ribose 5-phosphate + D-Glyceraldehyde 3-phosphate + L-Glutamine => Pyridoxal phosphate. D-Ribose 5-phosphate + D-Glyceraldehyde 3-phosphate + L-Glutamine <=> Pyridoxal phosphate + L-Glutamate + 3 H2O + Orthophosphate (R10089, EC 4.3.3.6). Catalysed by pyridoxal 5'-phosphate synthase pdxS subunit: Q433_00085; pyridoxal 5'-phosphate synthase pdxT subunit: Q433_00090.
  O-Phospho-4-hydroxy-L-threonine => 4-Hydroxy-L-threonine. O-Phospho-4-hydroxy-L-threonine + H2O <=> 4-Hydroxy-L-threonine + Orthophosphate (R05086, EC 4.2.3.1). Catalysed by threonine synthase: Q433_17645.
  Pyridoxal => Pyridoxal phosphate. ATP + Pyridoxal <=> ADP + Pyridoxal phosphate (R00174, EC 2.7.1.35). Catalysed by pyridoxine kinase: Q433_20930.
  Pyridoxine => Pyridoxine phosphate. ATP + Pyridoxine <=> ADP + Pyridoxine phosphate (R01909, EC 2.7.1.35). Catalysed by pyridoxine kinase: Q433_20930.
  Pyridoxamine => Pyridoxamine phosphate. ATP + Pyridoxamine <=> ADP + Pyridoxamine phosphate (R02493, EC 2.7.1.35). Catalysed by pyridoxine kinase: Q433_20930.

[Modules complete in this genome]
  Pyridoxal phosphate biosynthesis, R5P + glyceraldehyde-3P + glutamine => pyridoxal-P (M00916)
